A KEGG organism pathway
Organism: Pseudomonas simiae PCL1751 (Prokaryotes > Bacteria > other Gammaproteobacteria > Pseudomonas) (part 2 of 2)
Projected from a reference pathway through KEGG orthologs, so not all of it need apply to this organism.

[Reaction sequence 16]
3) Precorrin 3A => Precorrin 3B. Precorrin 3A + Oxygen + NADH + H+ <=> Precorrin 3B + NAD+ + H2O (R05217, EC 1.14.13.83). Catalysed by precorrin-3B synthase: cobG (PF1751_v1c05660).
4) Precorrin 3B => Precorrin 4. S-Adenosyl-L-methionine + Precorrin 3B <=> S-Adenosyl-L-homocysteine + Precorrin 4 (R05180, EC 2.1.1.131). Catalysed by cobalt-precorrin 5A hydrolase / cobalt-factor III methyltransferase / precorrin-3B C17-methyltransferase: cobJ (PF1751_v1c05690).
5) Precorrin 4 => Precorrin 5. S-Adenosyl-L-methionine + Precorrin 4 <=> S-Adenosyl-L-homocysteine + Precorrin 5 (R05181, EC 2.1.1.133). Catalysed by precorrin-4/cobalt-precorrin-4 C11-methyltransferase: cobM (PF1751_v1c23300).
6) Precorrin 5 => Precorrin 6X. Precorrin 6X + Acetate + S-Adenosyl-L-homocysteine <=> Precorrin 5 + S-Adenosyl-L-methionine + H2O (R05219, EC 2.1.1.152). Catalysed by precorrin-6A synthase: cobF (PF1751_v1c21430).
7) Precorrin 6X => Precorrin 6Y. Precorrin 6Y + NADP+ <=> Precorrin 6X + NADPH + H+ (R05150, EC 1.3.1.54). Catalysed by precorrin-6A/cobalt-precorrin-6A reductase: cobK (PF1751_v1c05640).
8) Precorrin 6Y => Precorrin 8X. 2 S-Adenosyl-L-methionine + Precorrin 6Y <=> 2 S-Adenosyl-L-homocysteine + Precorrin 8X + CO2 (R05149, EC 2.1.1.132). Catalysed by precorrin-6B C5,15-methyltransferase / cobalt-precorrin-6B C5,C15-methyltransferase: cobL (PF1751_v1c05650).
9) Precorrin 8X <=> Hydrogenobyrinate (R05177, EC 5.4.99.61). Catalysed by precorrin-8X/cobalt-precorrin-8 methylmutase: cobH (PF1751_v1c05670).
10) Hydrogenobyrinate => Hydrogenobyrinate a,c diamide. Hydrogenobyrinate + 2 L-Glutamine + 2 ATP + 2 H2O <=> Hydrogenobyrinate a,c diamide + 2 Orthophosphate + 2 L-Glutamate + 2 ADP (R05224, EC 6.3.5.9). Catalysed by cobyrinic acid a,c-diamide synthase: cobB (PF1751_v1c39840).
11) Hydrogenobyrinate a,c diamide => Cob(II)yrinate a,c diamide. Hydrogenobyrinate a,c diamide + Cobalt ion + ATP + H2O <=> Cob(II)yrinate a,c diamide + Orthophosphate + ADP + H+ (R05227, EC 6.6.1.2). Catalysed by cobaltochelatase CobN: cobN (PF1751_v1c23350).

[Reaction sequence 17 (genes listed for only part of it)]
1) Uroporphyrinogen III => Precorrin 2. Reaction R03194 (cysG, cobA, hemX), as in step 6 of reaction sequence 5.
2) Precorrin 2 => Sirohydrochlorin. Reaction R03947 (cysG), as in step 7 of reaction sequence 5.
3) Sirohydrochlorin => Cobalt-sirohydrochlorin. Reaction R05807. No gene is listed for this step.
4) Cobalt-sirohydrochlorin => Cobalt-factor III. Cobalt-sirohydrochlorin + S-Adenosyl-L-methionine <=> Cobalt-factor III + S-Adenosyl-L-homocysteine (R05808, EC 2.1.1.151). Catalysed by precorrin-2/cobalt-factor-2 C20-methyltransferase: cobI.
5) Cobalt-factor III => Cobalt-precorrin 4. S-Adenosyl-L-methionine + Cobalt-factor III + Reduced acceptor <=> S-Adenosyl-L-homocysteine + Cobalt-precorrin 4 + Acceptor (R11580, EC 2.1.1.272). Catalysed by cobalt-precorrin 5A hydrolase / cobalt-factor III methyltransferase / precorrin-3B C17-methyltransferase: cobJ.
6) Cobalt-precorrin 4 => Cobalt-precorrin 5A. Cobalt-precorrin 4 + S-Adenosyl-L-methionine <=> Cobalt-precorrin 5A + S-Adenosyl-L-homocysteine (R05810, EC 2.1.1.271). Catalysed by precorrin-4/cobalt-precorrin-4 C11-methyltransferase: cobM.
7) Cobalt-precorrin 5A => Cobalt-precorrin 5B. Cobalt-precorrin 5A + H2O <=> Cobalt-precorrin 5B + Acetaldehyde (R07772, EC 3.7.1.12). Catalysed by cobalt-precorrin 5A hydrolase: cobE (PF1751_v1c23310); cobalt-precorrin 5A hydrolase / cobalt-factor III methyltransferase / precorrin-3B C17-methyltransferase: cobJ.
8) Cobalt-precorrin 5B => Cobalt-precorrin 6. Reaction R07773. No gene is listed for this step.
9) Cobalt-precorrin 6 => Cobalt-dihydro-precorrin 6. Cobalt-precorrin 6 + NADH + H+ <=> Cobalt-dihydro-precorrin 6 + NAD+ (R05812, EC 1.3.1.106). Catalysed by precorrin-6A/cobalt-precorrin-6A reductase: cobK.
10) Cobalt-dihydro-precorrin 6 => Cobalt-precorrin 7. Cobalt-dihydro-precorrin 6 + S-Adenosyl-L-methionine <=> Cobalt-precorrin 7 + S-Adenosyl-L-homocysteine + CO2 (R07774, EC 2.1.1.196). Catalysed by precorrin-6B C5,15-methyltransferase / cobalt-precorrin-6B C5,C15-methyltransferase: cobL.
11) Cobalt-precorrin 7 => Cobalt-precorrin 8. Cobalt-precorrin 7 + S-Adenosyl-L-methionine <=> Cobalt-precorrin 8 + S-Adenosyl-L-homocysteine (R07775, EC 2.1.1.289). Catalysed by precorrin-6B C5,15-methyltransferase / cobalt-precorrin-6B C5,C15-methyltransferase: cobL.
12) Cobalt-precorrin 8 <=> Cobyrinate (R05814, EC 5.4.99.60). Catalysed by precorrin-8X/cobalt-precorrin-8 methylmutase: cobH.
13) Cobyrinate => Cob(II)yrinate a,c diamide. Cobyrinate + 2 L-Glutamine + 2 ATP + 2 H2O <=> Cob(II)yrinate a,c diamide + 2 L-Glutamate + 2 ADP + 2 Orthophosphate (R05815, EC 6.3.5.11). Catalysed by cobyrinic acid a,c-diamide synthase: cobB.

[Reaction sequence 18 (genes listed for only part of it)]
1) Malonyl-[acyl-carrier protein] => Malonyl-[acp] methyl ester. S-Adenosyl-L-methionine + Malonyl-[acyl-carrier protein] <=> S-Adenosyl-L-homocysteine + Malonyl-[acp] methyl ester (R09543, EC 2.1.1.197). Catalysed by malonyl-CoA O-methyltransferase: bioC (PF1751_v1c50390).
2) Malonyl-[acp] methyl ester => 3-Ketoglutaryl-[acp] methyl ester. Malonyl-[acp] methyl ester + Malonyl-[acyl-carrier protein] <=> 3-Ketoglutaryl-[acp] methyl ester + CO2 + Acyl-carrier protein (R10115, EC 2.3.1.179, 2.3.1.41). Catalysed by 3-oxoacyl-[acyl-carrier-protein] synthase I: fabF (PF1751_v1c04000), fabB (PF1751_v1c17820); 3-oxoacyl-[acyl-carrier-protein] synthase II: fabF (PF1751_v1c03970), PF1751_v1c26630, PF1751_v1c42110.
3) 3-Ketoglutaryl-[acp] methyl ester => 3-Hydroxyglutaryl-[acp] methyl ester. 3-Ketoglutaryl-[acp] methyl ester + NADPH + H+ <=> 3-Hydroxyglutaryl-[acp] methyl ester + NADP+ (R10116, EC 1.1.1.100). Catalysed by 3-oxoacyl-[acyl-carrier protein] reductase: fabG (PF1751_v1c03980), PF1751_v1c06150, PF1751_v1c10330, PF1751_v1c10340, PF1751_v1c19140, fabG (PF1751_v1c29580), PF1751_v1c34910, fabG (PF1751_v1c41530), fabG (PF1751_v1c42130).
4) 3-Hydroxyglutaryl-[acp] methyl ester => Enoylglutaryl-[acp] methyl ester. 3-Hydroxyglutaryl-[acp] methyl ester <=> Enoylglutaryl-[acp] methyl ester + H2O (R10117, EC 4.2.1.59). Catalysed by 3-hydroxyacyl-[acyl-carrier-protein] dehydratase: fabZ (PF1751_v1c12280).
5) Enoylglutaryl-[acp] methyl ester => Glutaryl-[acp] methyl ester. Reaction R10118. No gene is listed for this step.
6) Glutaryl-[acp] methyl ester => 3-Ketopimeloyl-[acp] methyl ester. Glutaryl-[acp] methyl ester + Malonyl-[acyl-carrier protein] <=> 3-Ketopimeloyl-[acp] methyl ester + CO2 + Acyl-carrier protein (R10119, EC 2.3.1.179, 2.3.1.41). Catalysed by 3-oxoacyl-[acyl-carrier-protein] synthase I: fabF, fabB; 3-oxoacyl-[acyl-carrier-protein] synthase II: fabF, PF1751_v1c26630, PF1751_v1c42110.
7) 3-Ketopimeloyl-[acp] methyl ester => 3-Hydroxypimeloyl-[acp] methyl ester. 3-Ketopimeloyl-[acp] methyl ester + NADPH + H+ <=> 3-Hydroxypimeloyl-[acp] methyl ester + NADP+ (R10120, EC 1.1.1.100). Catalysed by 3-oxoacyl-[acyl-carrier protein] reductase: fabG, PF1751_v1c06150, PF1751_v1c10330, PF1751_v1c10340, PF1751_v1c19140, PF1751_v1c34910.
8) 3-Hydroxypimeloyl-[acp] methyl ester => Enoylpimeloyl-[acp] methyl ester. 3-Hydroxypimeloyl-[acp] methyl ester <=> Enoylpimeloyl-[acp] methyl ester + H2O (R10121, EC 4.2.1.59). Catalysed by 3-hydroxyacyl-[acyl-carrier-protein] dehydratase: fabZ.
9) Enoylpimeloyl-[acp] methyl ester => Pimeloyl-[acyl-carrier protein] methyl ester. Reaction R10122. No gene is listed for this step.
10) Pimeloyl-[acyl-carrier protein] methyl ester => Pimeloyl-[acyl-carrier protein]. Pimeloyl-[acyl-carrier protein] methyl ester + H2O <=> Pimeloyl-[acyl-carrier protein] + Methanol (R09725, EC 3.1.1.85). Catalysed by pimeloyl-[acyl-carrier protein] methyl ester esterase: bioH (PF1751_v1c50400).

[Reaction sequence 19]
1) Chorismate <=> 4-Hydroxybenzoate. Reaction R01302 (ubiC), as in step 1 of reaction sequence 4.
2) 4-Hydroxybenzoate + all-trans-Polyprenyl diphosphate => 4-Hydroxy-3-polyprenylbenzoate. Reaction R05000 (ubiA), as in step 2 of reaction sequence 4.
3) 4-Hydroxy-3-polyprenylbenzoate => 2-Polyprenylphenol. Reaction R04985 (ubiD, PF1751_v1c48540), as in step 3 of reaction sequence 4.
4) 2-Polyprenylphenol => 2-Polyprenyl-6-hydroxyphenol. 2-Polyprenylphenol + Prephenate + Acceptor <=> 2-Polyprenyl-6-hydroxyphenol + Phenylpyruvate + CO2 + Reduced acceptor (R13439, EC 1.97.1.15). Catalysed by 2-(all-trans-polyprenyl)phenol 6-hydroxylase (prephenate) UbiU: PF1751_v1c30730; 2-(all-trans-polyprenyl)phenol 6-hydroxylase (prephenate) UbiV: PF1751_v1c30720.
5) 2-Polyprenyl-6-hydroxyphenol => 2-Polyprenyl-6-methoxyphenol. Reaction R08769 (ubiG), as in step 5 of reaction sequence 4.
6) 2-Polyprenyl-6-methoxyphenol => 2-Methoxy-6-all-trans-polyprenyl-1,4-benzoquinol. 2-Polyprenyl-6-methoxyphenol + Prephenate + Acceptor <=> 2-Methoxy-6-all-trans-polyprenyl-1,4-benzoquinol + Phenylpyruvate + CO2 + Reduced acceptor (R13440, EC 1.97.1.15). Catalysed by 2-(all-trans-polyprenyl)phenol 6-hydroxylase (prephenate) UbiU: PF1751_v1c30730; 2-(all-trans-polyprenyl)phenol 6-hydroxylase (prephenate) UbiV: PF1751_v1c30720.
7) 2-Methoxy-6-all-trans-polyprenyl-1,4-benzoquinol => 5-Methoxy-2-methyl-3-(all-trans-polyprenyl)benzene-1,4-diol. Reaction R09737 (ubiE), as in step 7 of reaction sequence 4.
8) 5-Methoxy-2-methyl-3-(all-trans-polyprenyl)benzene-1,4-diol => 3-Demethylubiquinol. 5-Methoxy-2-methyl-3-(all-trans-polyprenyl)benzene-1,4-diol + Prephenate + Acceptor <=> 3-Demethylubiquinol + Phenylpyruvate + CO2 + Reduced acceptor (R13441, EC 1.97.1.15). Catalysed by 2-(all-trans-polyprenyl)phenol 6-hydroxylase (prephenate) UbiU: PF1751_v1c30730; 2-(all-trans-polyprenyl)phenol 6-hydroxylase (prephenate) UbiV: PF1751_v1c30720.
9) 3-Demethylubiquinol => Ubiquinol. Reaction R12657 (ubiG), as in step 9 of reaction sequence 4.

[Reaction sequence 20 (genes listed for only part of it)]
1) Sulfur-carrier protein => Adenylyl-[sulfur-carrier protein]. Reaction R07459. No gene is listed for this step.
2) Adenylyl-[sulfur-carrier protein] => Thiocarboxy-[sulfur-carrier protein]. [Enzyme]-S-sulfanylcysteine + Adenylyl-[sulfur-carrier protein] + Reduced acceptor <=> AMP + Thiocarboxy-[sulfur-carrier protein] + [Enzyme]-cysteine + Acceptor (R07461, EC 2.8.1.4). Catalysed by tRNA uracil 4-sulfurtransferase: thiI (PF1751_v1c03220).
3) New starting compound: Glycine => Iminoglycine. Glycine + Oxygen <=> Iminoglycine + Hydrogen peroxide (R07463, EC 1.4.3.19). Catalysed by glycine oxidase: thiO (PF1751_v1c07460).
4) 1-Deoxy-D-xylulose 5-phosphate + Iminoglycine + Thiocarboxy-[sulfur-carrier protein] => 2-[(2R,5Z)-2-Carboxy-4-methylthiazol-5(2H)-ylidene]ethyl phosphate. 1-Deoxy-D-xylulose 5-phosphate + Iminoglycine + Thiocarboxy-[sulfur-carrier protein] <=> 2-[(2R,5Z)-2-Carboxy-4-methylthiazol-5(2H)-ylidene]ethyl phosphate + Sulfur-carrier protein + 2 H2O (R10247, EC 2.8.1.10). Catalysed by thiazole synthase: thiG (PF1751_v1c51920).
5) 2-[(2R,5Z)-2-Carboxy-4-methylthiazol-5(2H)-ylidene]ethyl phosphate => 2-(2-Carboxy-4-methylthiazol-5-yl)ethyl phosphate. Reaction R09977. No gene is listed for this step.
6) New starting compound: Aminoimidazole ribotide => 4-Amino-2-methyl-5-(phosphooxymethyl)pyrimidine. Aminoimidazole ribotide + S-Adenosyl-L-methionine <=> 4-Amino-2-methyl-5-(phosphooxymethyl)pyrimidine + 5'-Deoxyadenosine + L-Methionine + Formate + CO (R03472, EC 4.1.99.17). Catalysed by phosphomethylpyrimidine synthase: thiC (PF1751_v1c04610).
7) 4-Amino-2-methyl-5-(phosphooxymethyl)pyrimidine => 4-Amino-5-hydroxymethyl-2-methylpyrimidine diphosphate. ATP + 4-Amino-2-methyl-5-(phosphooxymethyl)pyrimidine <=> ADP + 4-Amino-5-hydroxymethyl-2-methylpyrimidine diphosphate (R04509, EC 2.7.4.7). Catalysed by hydroxymethylpyrimidine/phosphomethylpyrimidine kinase: thiD (PF1751_v1c48150).
8) 4-Amino-5-hydroxymethyl-2-methylpyrimidine diphosphate + 2-(2-Carboxy-4-methylthiazol-5-yl)ethyl phosphate => Thiamin monophosphate. 4-Amino-5-hydroxymethyl-2-methylpyrimidine diphosphate + 2-(2-Carboxy-4-methylthiazol-5-yl)ethyl phosphate <=> Thiamin monophosphate + Diphosphate + CO2 (R10712, EC 2.5.1.3). Catalysed by thiamine-phosphate pyrophosphorylase: thiE (PF1751_v1c48160).
9) Thiamin monophosphate => Thiamin diphosphate. ATP + Thiamin monophosphate <=> ADP + Thiamin diphosphate (R00617, EC 2.7.4.16). Catalysed by thiamine-monophosphate kinase: thiL (PF1751_v1c48920).

[Reaction sequence 21]
1) L-Glutamine => Carbamoyl phosphate. 2 ATP + L-Glutamine + HCO3- + H2O <=> 2 ADP + Orthophosphate + L-Glutamate + Carbamoyl phosphate (R00575, EC 6.3.5.5). Catalysed by carbamoyl-phosphate synthase large subunit: carB (PF1751_v1c47150); carbamoyl-phosphate synthase small subunit: carA (PF1751_v1c47160).
2) Carbamoyl phosphate => N-Carbamoyl-L-aspartate. Carbamoyl phosphate + L-Aspartate <=> Orthophosphate + N-Carbamoyl-L-aspartate (R01397, EC 2.1.3.2). Catalysed by aspartate carbamoyltransferase catalytic subunit: pyrB (PF1751_v1c51770).
3) N-Carbamoyl-L-aspartate => (S)-Dihydroorotate. (S)-Dihydroorotate + H2O <=> N-Carbamoyl-L-aspartate (R01993, EC 3.5.2.3). Catalysed by dihydroorotase: pyrC (PF1751_v1c11050), pyrC (PF1751_v1c51780), PF1751_v1c55080.
4) (S)-Dihydroorotate => Orotate. (S)-Dihydroorotate + Quinone <=> Orotate + Hydroquinone (R01868, EC 1.3.5.2). Catalysed by dihydroorotate dehydrogenase: pyrD (PF1751_v1c41110).
5) Orotate + 5-Phospho-alpha-D-ribose 1-diphosphate => Orotidine 5'-phosphate. Orotidine 5'-phosphate + Diphosphate <=> Orotate + 5-Phospho-alpha-D-ribose 1-diphosphate (R01870, EC 2.4.2.10). Catalysed by orotate phosphoribosyltransferase: pyrE (PF1751_v1c54010).
6) Orotidine 5'-phosphate => UMP. Orotidine 5'-phosphate <=> UMP + CO2 (R00965, EC 4.1.1.23). Catalysed by orotidine-5'-phosphate decarboxylase: pyrF (PF1751_v1c17980).

[Reaction sequence 22 (genes listed for only part of it)]
1) L-Tryptophan => L-Formylkynurenine. L-Tryptophan + Oxygen <=> L-Formylkynurenine (R00678, EC 1.13.11.11). Catalysed by tryptophan 2,3-dioxygenase: kynA (PF1751_v1c46490).
2) L-Formylkynurenine => L-Kynurenine. L-Formylkynurenine + H2O <=> Formate + L-Kynurenine (R01959, EC 3.5.1.9). Catalysed by arylformamidase: kynB (PF1751_v1c46500).
3) L-Kynurenine => 3-Hydroxy-L-kynurenine. Reaction R01960. No gene is listed for this step.
4) 3-Hydroxy-L-kynurenine => 3-Hydroxyanthranilate. 3-Hydroxy-L-kynurenine + H2O <=> 3-Hydroxyanthranilate + L-Alanine (R02668, EC 3.7.1.3). Catalysed by kynureninase: kynU (PF1751_v1c46380).
5) 3-Hydroxyanthranilate => 2-Amino-3-carboxymuconate semialdehyde. Reaction R02665. No gene is listed for this step.
6) 2-Amino-3-carboxymuconate semialdehyde => Quinolinate. Quinolinate + H2O <=> 2-Amino-3-carboxymuconate semialdehyde (R04293). Non-enzymatic.
7) Quinolinate => Nicotinate D-ribonucleotide. Reaction R03348 (nadC), as in step 3 of reaction sequence 9.
8) Nicotinate D-ribonucleotide => Deamino-NAD+. Reaction R03005 (nadD), as in step 4 of reaction sequence 9.
9) Deamino-NAD+ => NAD+. Reaction R00189 (nadE), as in step 5 of reaction sequence 9.

[Reaction sequence 23 (genes listed for only part of it)]
1) L-Valine <=> 3-Methyl-2-oxobutanoic acid. L-Valine + 2-Oxoglutarate <=> 3-Methyl-2-oxobutanoic acid + L-Glutamate (R01214, EC 2.6.1.42). Catalysed by branched-chain amino acid aminotransferase: ilvE (PF1751_v1c34270).
2) 3-Methyl-2-oxobutanoic acid => 2-Dehydropantoate. 5,10-Methylenetetrahydrofolate + 3-Methyl-2-oxobutanoic acid + H2O <=> Tetrahydrofolate + 2-Dehydropantoate (R01226, EC 2.1.2.11). Catalysed by 3-methyl-2-oxobutanoate hydroxymethyltransferase: panB (PF1751_v1c37710), panB (PF1751_v1c46920).
3) 2-Dehydropantoate => (R)-Pantoate. (R)-Pantoate + NADP+ <=> 2-Dehydropantoate + NADPH + H+ (R02472, EC 1.1.1.169). Catalysed by 2-dehydropantoate 2-reductase: PF1751_v1c16760, panE (PF1751_v1c44210).
4) New starting compound: L-Aspartate => beta-Alanine. Reaction R00489. No gene is listed for this step.
5) (R)-Pantoate + beta-Alanine => Pantothenate. ATP + (R)-Pantoate + beta-Alanine <=> AMP + Diphosphate + Pantothenate (R02473, EC 6.3.2.1). Catalysed by pantoate--beta-alanine ligase: panC (PF1751_v1c46930).

[Reaction sequence 24 (genes listed for only part of it)]
1) Tetrahydrofolate => 5,10-Methylenetetrahydrofolate. 5,10-Methylenetetrahydrofolate + Glycine + H2O <=> Tetrahydrofolate + L-Serine (R00945, EC 2.1.2.1). Catalysed by glycine hydroxymethyltransferase: glyA (PF1751_v1c47520), glyA (PF1751_v1c50800).
2) 5,10-Methylenetetrahydrofolate <=> 5,10-Methenyltetrahydrofolate. 5,10-Methylenetetrahydrofolate + NADP+ <=> 5,10-Methenyltetrahydrofolate + NADPH (R01220, EC 1.5.1.5). Catalysed by methylenetetrahydrofolate dehydrogenase (NADP+) / methenyltetrahydrofolate cyclohydrolase: folD (PF1751_v1c33680).
3) 5,10-Methenyltetrahydrofolate <=> 10-Formyltetrahydrofolate. 5,10-Methenyltetrahydrofolate + H2O <=> 10-Formyltetrahydrofolate + H+ (R01655, EC 3.5.4.9). Catalysed by methylenetetrahydrofolate dehydrogenase (NADP+) / methenyltetrahydrofolate cyclohydrolase: folD.
4) 10-Formyltetrahydrofolate => Tetrahydrofolate. Reaction R00943. No gene is listed for this step.

[Further reactions]
* 1,4-Dihydroxy-2-naphthoyl-CoA => 1,4-Dihydroxy-2-naphthoate. 1,4-Dihydroxy-2-naphthoyl-CoA + H2O <=> 1,4-Dihydroxy-2-naphthoate + CoA (R07262, EC 3.1.2.28). Catalysed by 1,4-dihydroxy-2-naphthoyl-CoA hydrolase: PF1751_v1c17910.
* Demethylmenaquinol => Menaquinol. Demethylmenaquinol + S-Adenosyl-L-methionine <=> Menaquinol + S-Adenosyl-L-homocysteine (R09736, EC 2.1.1.163). Catalysed by demethylmenaquinone methyltransferase / 2-methoxy-6-polyprenyl-1,4-benzoquinol methylase: ubiE.
* Coproporphyrin III => Fe-coproporphyrin III. Fe-coproporphyrin III + 2 H+ <=> Coproporphyrin III + Fe2+ (R11329, EC 4.99.1.9). Catalysed by protoporphyrin/coproporphyrin ferrochelatase: hemH.
* D-Glucose 1-phosphate => UDP-glucose. UTP + D-Glucose 1-phosphate <=> Diphosphate + UDP-glucose (R00289, EC 2.7.7.9). Catalysed by UTP--glucose-1-phosphate uridylyltransferase: galU (PF1751_v1c27430).
* UDP-glucose => UDP-glucuronate. UDP-glucose + H2O + 2 NAD+ <=> UDP-glucuronate + 2 NADH + 2 H+ (R00286, EC 1.1.1.22). Catalysed by UDPglucose 6-dehydrogenase: udg (PF1751_v1c26940).
* L-Gulonate => L-Gulono-1,4-lactone. L-Gulono-1,4-lactone + H2O <=> L-Gulonate (R02933, EC 3.1.1.17). Catalysed by gluconolactonase: PF1751_v1c28910.
* 3-Aminopropanal => beta-Alanine. 3-Aminopropanal + NAD+ + H2O <=> beta-Alanine + NADH + H+ (R00904, EC 1.2.1.3). Catalysed by aldehyde dehydrogenase (NAD+): aldA (PF1751_v1c20960), PF1751_v1c28580, aldA (PF1751_v1c35500).
* 8-Amino-7-(carboxyamino)nonanoate => Dethiobiotin. 8-Amino-7-(carboxyamino)nonanoate + ATP <=> Dethiobiotin + ADP + Orthophosphate (R12934, EC 6.3.3.3). Catalysed by dethiobiotin synthetase: bioD.
* Chorismate => 4-Amino-4-deoxychorismate. Chorismate + L-Glutamine <=> 4-Amino-4-deoxychorismate + L-Glutamate (R01716, EC 2.6.1.85). Catalysed by para-aminobenzoate synthetase component I: pabB (PF1751_v1c41450).
* 4-Amino-4-deoxychorismate => 4-Aminobenzoate. 4-Amino-4-deoxychorismate <=> 4-Aminobenzoate + Pyruvate (R05553, EC 4.1.3.38). Catalysed by 4-amino-4-deoxychorismate lyase: pabC (PF1751_v1c42100).
* Phylloquinone => Phylloquinol. Phylloquinone + NADH + H+ <=> Phylloquinol + NAD+ (R03816, EC 1.6.5.2). Catalysed by NAD(P)H dehydrogenase (quinone): PF1751_v1c20120, PF1751_v1c24350; NAD(P)H dehydrogenase (quinone): wrbA (PF1751_v1c32000).
* Heme => Heme O. Heme + H2O + trans,trans-Farnesyl diphosphate <=> Heme O + Diphosphate (R07411, EC 2.5.1.141). Catalysed by heme o synthase: cyoE (PF1751_v1c00670), cyoE (PF1751_v1c45820).
* Heme O => Heme A. Heme O + H2O + 2 Acceptor <=> Heme A + 2 Reduced acceptor (R07412, EC 1.17.99.9). Catalysed by heme a synthase: ctaA (PF1751_v1c00660).
* GTP => 7,8-Dihydroneopterin 3'-triphosphate. GTP + H2O <=> 7,8-Dihydroneopterin 3'-triphosphate + Formate (R00424, EC 3.5.4.16). Catalysed by GTP cyclohydrolase IA: folE; GTP cyclohydrolase IB: PF1751_v1c55020.
* 7,8-Dihydroneopterin 3'-triphosphate => 6-Pyruvoyltetrahydropterin. 7,8-Dihydroneopterin 3'-triphosphate <=> 6-Pyruvoyltetrahydropterin + Triphosphate (R04286, EC 4.2.3.12). Catalysed by 6-pyruvoyltetrahydropterin/6-carboxytetrahydropterin synthase: queD (PF1751_v1c19380).
* 4-Methyl-5-(2-phosphooxyethyl)thiazole + 4-Amino-5-hydroxymethyl-2-methylpyrimidine diphosphate => Thiamin monophosphate. 4-Amino-5-hydroxymethyl-2-methylpyrimidine diphosphate + 4-Methyl-5-(2-phosphooxyethyl)thiazole <=> Diphosphate + Thiamin monophosphate (R03223, EC 2.5.1.3). Catalysed by thiamine-phosphate pyrophosphorylase: thiE.
* Menaquinone => Menaquinol. Menaquinone + H+ + NADH <=> Menaquinol + NAD+ (R02964, EC 1.6.5.2). Catalysed by NAD(P)H dehydrogenase (quinone): PF1751_v1c20120, PF1751_v1c24350; NAD(P)H dehydrogenase (quinone): wrbA.
* NAD+ => NADP+. ATP + NAD+ <=> ADP + NADP+ (R00104, EC 2.7.1.23). Catalysed by NAD+ kinase: ppnK (PF1751_v1c23390).
* Dihydrofolate <=> Folate. Dihydrofolate + NAD+ <=> Folate + NADH + H+ (R02235, EC 1.5.1.3). Catalysed by dihydrofolate reductase: folA.
* Folate => Tetrahydrofolate. Tetrahydrofolate + 2 NAD+ <=> Folate + 2 NADH + 2 H+ (R00937, EC 1.5.1.3). Catalysed by dihydrofolate reductase: folA.
* Tetrahydrofolate <=> THF-L-glutamate. ATP + Tetrahydrofolate + L-Glutamate <=> ADP + Orthophosphate + THF-L-glutamate (R00942, EC 6.3.2.17). Catalysed by dihydrofolate synthase / folylpolyglutamate synthase: folC.
* Folate => Tetrahydrofolate. Tetrahydrofolate + 2 NADP+ <=> Folate + 2 NADPH + 2 H+ (R00940, EC 1.5.1.3). Catalysed by dihydrofolate reductase: folA.
* Dihydrofolate <=> Folate. Dihydrofolate + NADP+ <=> Folate + NADPH + H+ (R02236, EC 1.5.1.3). Catalysed by dihydrofolate reductase: folA.
* 4-Amino-5-hydroxymethyl-2-methylpyrimidine => 4-Amino-2-methyl-5-(phosphooxymethyl)pyrimidine. ATP + 4-Amino-5-hydroxymethyl-2-methylpyrimidine <=> ADP + 4-Amino-2-methyl-5-(phosphooxymethyl)pyrimidine (R03471, EC 2.7.1.49). Catalysed by hydroxymethylpyrimidine/phosphomethylpyrimidine kinase: thiD.
* Enzyme N6-(dihydrolipoyl)lysine <=> Enzyme N6-(lipoyl)lysine. Enzyme N6-(dihydrolipoyl)lysine + NAD+ <=> Enzyme N6-(lipoyl)lysine + NADH + H+ (R07618, EC 1.8.1.4). Catalysed by dihydrolipoyl dehydrogenase: lpd (PF1751_v1c17680), bkdC (PF1751_v1c34260).
* Pyridoxal <=> Pyridoxal phosphate. ATP + Pyridoxal <=> ADP + Pyridoxal phosphate (R00174, EC 2.7.1.35). Catalysed by pyridoxine kinase: PF1751_v1c54940.
* L-Methionine => S-Adenosyl-L-methionine. Orthophosphate + Diphosphate + S-Adenosyl-L-methionine <=> ATP + L-Methionine + H2O (R00177, EC 2.5.1.6). Catalysed by S-adenosylmethionine synthetase: metK (PF1751_v1c51310).
* Nicotinamide => Nicotinate. Nicotinamide + H2O <=> Nicotinate + Ammonia (R01268, EC 3.5.1.19). Catalysed by nicotinamidase/pyrazinamidase: PF1751_v1c21700.
* Nicotinate => Nicotinate D-ribonucleotide. Nicotinate D-ribonucleotide + Diphosphate + ADP + Orthophosphate <=> Nicotinate + 5-Phospho-alpha-D-ribose 1-diphosphate + ATP + H2O + H+ (R01724, EC 6.3.4.21). Catalysed by nicotinate phosphoribosyltransferase: pncB (PF1751_v1c05130), pncB (PF1751_v1c21710).
* Cob(I)alamin => Cobamide coenzyme. ATP + Cob(I)alamin <=> Triphosphate + Cobamide coenzyme (R01492, EC 2.5.1.17). Catalysed by cob(I)alamin adenosyltransferase: PF1751_v1c44230; cob(I)alamin adenosyltransferase: cobO.
* Pyridoxine <=> Pyridoxine phosphate. ATP + Pyridoxine <=> ADP + Pyridoxine phosphate (R01909, EC 2.7.1.35). Catalysed by pyridoxine kinase: PF1751_v1c54940.
* 3-(4-Hydroxyphenyl)pyruvate => Homogentisate. 3-(4-Hydroxyphenyl)pyruvate + Oxygen <=> Homogentisate + CO2 (R02521, EC 1.13.11.27). Catalysed by 4-hydroxyphenylpyruvate dioxygenase: PF1751_v1c27310.
* L-Cysteine => [Enzyme]-S-sulfanylcysteine. [Enzyme]-cysteine + L-Cysteine <=> [Enzyme]-S-sulfanylcysteine + L-Alanine (R07460, EC 2.8.1.7). Catalysed by cysteine desulfurase: PF1751_v1c18710, iscS (PF1751_v1c45530).
* Reduced FMN => Dimethylbenzimidazole. Reduced FMN + Oxygen <=> Dimethylbenzimidazole + D-Erythrose 4-phosphate + H2O (R09083, EC 1.13.11.79). Catalysed by 5,6-dimethylbenzimidazole synthase: bluB (PF1751_v1c39830).
* 7,8-Dihydrobiopterin => Tetrahydrobiopterin. Tetrahydrobiopterin + NADP+ <=> 7,8-Dihydrobiopterin + NADPH + H+ (R11765, EC 1.5.1.3). Catalysed by dihydrofolate reductase: folA.
* THF-polyglutamate <=> THF-polyglutamate. ATP + THF-polyglutamate(n) + L-Glutamate <=> ADP + Orthophosphate + THF-polyglutamate(n+1) (R04241, EC 6.3.2.17). Catalysed by dihydrofolate synthase / folylpolyglutamate synthase: folC.

Name of this pathway: Biosynthesis of cofactors - Pseudomonas simiae PCL1751
KEGG pathway pfw01240

[Modules complete in this genome]
* Riboflavin biosynthesis, plants and bacteria, GTP => riboflavin/FMN/FAD (M00125)
* Tetrahydrofolate biosynthesis, GTP => THF (M00126)
* Adenine ribonucleotide biosynthesis, IMP => ADP,ATP (M00049)
* Pyrimidine ribonucleotide biosynthesis, UMP => UDP/UTP,CDP/CTP (M00052)
* NAD biosynthesis, aspartate => quinolinate => NAD (M00115)
* Ubiquinone biosynthesis, prokaryotes, chorismate (+ polyprenyl-PP) => ubiquinol (M00117)
* Glutathione biosynthesis, glutamate => glutathione (M00118)
* Coenzyme A biosynthesis, pantothenate => CoA (M00120)
* Heme biosynthesis, plants and bacteria, glutamate => heme (M00121)
* Cobalamin biosynthesis, cobyrinate a,c-diamide => cobalamin (M00122)
* Biotin biosynthesis, pimeloyl-ACP/CoA => biotin (M00123)
* Pyridoxal phosphate biosynthesis, erythrose-4P => pyridoxal-P (M00124)
* Siroheme biosynthesis, glutamyl-tRNA => siroheme (M00846)
* Lipoic acid biosynthesis, plants and bacteria, octanoyl-ACP => dihydrolipoyl-E2/H (M00881)
* Molybdenum cofactor biosynthesis, GTP => molybdenum cofactor (M00880)
